TBE6-bin-10 (celawson87/reverseEcology): One carbon pool by folate
Organism: an organism or community that the file does not name
8 reactions and 7 genes.
The model file names no subsystems; reactions are grouped by the subsystem or pathway that their identifiers have in BiGG, VMH, KEGG or MetaCyc, so a group may be only a fragment of its pathway.

1. 5-methyltetrahydrofolate:NADP+ oxidoreductase, EC 1.5.1.20
   NADP + 5-Methyltetrahydrofolate ⇌ NADPH + H+ + 5-10-Methylenetetrahydrofolate  (cytosol)
   Genes: TBE6-bin-10_CDS_4502 or TBE6-bin-10_CDS_4503

2. 5,10-methylenetetrahydrofolate:NADP+ oxidoreductase, EC 1.5.1.5
   NADP + 5-10-Methylenetetrahydrofolate ⇌ NADPH + 5-10-Methenyltetrahydrofolate  (cytosol)
   Genes: TBE6-bin-10_CDS_5671 and TBE6-bin-10_CDS_5671

3. 5,10-Methenyltetrahydrofolate 5-hydrolase(decyclizing), EC 3.5.4.9
   H2O + 5-10-Methenyltetrahydrofolate ⇌ H+ + 10-Formyltetrahydrofolate  (cytosol)
   Genes: TBE6-bin-10_CDS_5671 and TBE6-bin-10_CDS_5671

4. 5-methyltetrahydrofolate:NAD+ oxidoreductase, EC 1.5.1.20
   NAD + 5-Methyltetrahydrofolate ⇌ NADH + H+ + 5-10-Methylenetetrahydrofolate  (cytosol)
   Genes: TBE6-bin-10_CDS_4502 or TBE6-bin-10_CDS_4503

5. 5-Formyltetrahydrofolate:L-glutamate N-formiminotransferase, EC 2.1.2.5
   L-Glutamate + 5-Formyltetrahydrofolate ⇌ H+ + Tetrahydrofolate + N-Formyl-L-glutamate  (cytosol)
   Genes: TBE6-bin-10_CDS_4155

6. 5,6,7,8-Tetrahydrofolate:NADP+ oxidoreductase, EC 1.5.1.3
   NADP + Tetrahydrofolate ⇌ NADPH + H+ + Dihydrofolate  (cytosol)
   Genes: TBE6-bin-10_CDS_4496 or TBE6-bin-10_CDS_5802

7. Dihydrofolate:NADP+ oxidoreductase, EC 1.5.1.3
   NADP + Dihydrofolate ⇌ NADPH + H+ + Folate  (cytosol)
   Genes: TBE6-bin-10_CDS_4496 or TBE6-bin-10_CDS_5802

8. 5-Formyltetrahydrofolate cyclo-ligase (ADP-forming), EC 6.3.3.2
   ATP + 5-Formyltetrahydrofolate → ADP + Phosphate + 5-10-Methenyltetrahydrofolate  (cytosol)
   Genes: TBE6-bin-10_CDS_4501

Genes: TBE6-bin-10_CDS_4502, TBE6-bin-10_CDS_4503, TBE6-bin-10_CDS_5671, TBE6-bin-10_CDS_4155, TBE6-bin-10_CDS_4501, TBE6-bin-10_CDS_4496, TBE6-bin-10_CDS_5802